Arachidonic acid metabolism in Fusobacterium varium (metagenomic species pangenome msp_0289)
Subsystem of Gut microbiome atlas model msp_0289, a genome-scale metabolic model of Fusobacterium varium (metagenomic species pangenome msp_0289). It holds 3 reactions.
The model file names no subsystems; reactions are grouped by the subsystem or pathway that their identifiers have in BiGG, VMH, KEGG or MetaCyc, so a group may be only a fragment of its pathway.

reaction | equation | compartment | EC | gene rule | PMID
Glutathione: 5-HPETE oxidoreductase | 2 GSH + 5(S)-HPETE => H2O + Oxidized glutathione + 5-HETE | cytosol | 1.11.1.9 | - | -
Glutathione: 15-HPETE oxidoreductase | 2 GSH + 15(S)-HPETE => H2O + Oxidized glutathione + 15(S)-HETE | cytosol | 1.11.1.9 | - | -
(5-Glutamyl)-peptide:amino-acid 5-glutamyltransferase | Leukotriene C4 + Amino acid <=> LTD4 + 5-L-Glutamyl amino acid | cytosol | 2.3.2.2 | - | -